Cardiolipin Biosynthesis CL(i-12:0/i-12:0/i-14:0/a-21:0)[rac] (SMP0376391)

Organism: Homo sapiens
Category: Metabolite Pathway / Metabolic

Summary
Cardiolipin (CL) is an important component of the inner mitochondrial membrane where it constitutes about 20% of the total lipid composition. It is essential for the optimal function of numerous enzymes that are involved in mitochondrial energy metabolism (Wikipedia). Cardiolipin biosynthesis occurs mainly in the mitochondria, but there also exists an alternative synthesis route for CDP-diacylglycerol that takes place in the endoplasmic reticulum. This second route may supplement this pathway. All membrane-localized enzymes are coloured dark green in the image. First, dihydroxyacetone phosphate (or glycerone phosphate) from glycolysis is used by the cytosolic enzyme glycerol-3-phosphate dehydrogenase [NAD(+)] to synthesize sn-glycerol 3-phosphate. Second, the mitochondrial outer membrane enzyme glycerol-3-phosphate acyltransferase esterifies an acyl-group to the sn-1 position of sn-glycerol 3-phosphate to form 1-acyl-sn-glycerol 3-phosphate (lysophosphatidic acid or LPA). Third, the enzyme 1-acyl-sn-glycerol-3-phosphate acyltransferase converts LPA into phosphatidic acid (PA or 1,2-diacyl-sn-glycerol 3-phosphate) by esterifying an acyl-group to the sn-2 position of the glycerol backbone. PA is then transferred to the inner mitochondrial membrane to continue cardiolipin synthesis. Fourth, magnesium-dependent phosphatidate cytidylyltransferase catalyzes the conversion of PA into CDP-diacylglycerol. Fifth, CDP-diacylglycerol--glycerol-3-phosphate 3-phosphatidyltransferase synthesizes phosphatidylglycerophosphate (PGP). Sixth, phosphatidylglycerophosphatase and protein-tyrosine phosphatase dephosphorylates PGP to form phosphatidylglycerol (PG). Last, cardiolipin synthase catalyzes the synthesis of cardiolipin by transferring a phosphatidyl group from a second CDP-diacylglycerol to PG. It requires a divalent metal cation cofactor.

Reactions among these elements
1. Dihydroxyacetone phosphate + NADH => Glycerol 3-phosphate + NAD; catalysed by Glycerol-3-phosphate dehydrogenase [NAD(+)], cytoplasmic (GPD1)
2. Isododecanoyl-CoA + Glycerol 3-phosphate => Coenzyme A + LysoPA(i-12:0/0:0); catalysed by Glycerol-3-phosphate acyltransferase (GPAM)
3. LysoPA(i-12:0/0:0) + Isododecanoyl-CoA => PA(i-12:0/i-12:0) + Coenzyme A; catalysed by 1-Acyl-sn-glycerol-3-phosphate acyltransferase epsilon (AGPAT5)
4. Cytidine triphosphate + PA(i-12:0/i-12:0) => Pyrophosphate + CDP-DG(i-12:0/i-12:0); catalysed by Phosphatidate cytidylyltransferase 2 (CDS2)
5. CDP-DG(i-12:0/i-12:0) + Glycerol 3-phosphate => PGP(i-12:0/i-12:0) + Cytidine monophosphate; catalysed by CDP-diacylglycerol--glycerol-3-phosphate 3-phosphatidyltransferase, mitochondrial (PGS1)

Proteins
Glycerol-3-phosphate dehydrogenase [NAD(+)], cytoplasmic (GPD1, P21695); 1-Acyl-sn-glycerol-3-phosphate acyltransferase epsilon (AGPAT5, Q9NUQ2); Phosphatidate cytidylyltransferase 2 (CDS2, O95674); CDP-diacylglycerol--glycerol-3-phosphate 3-phosphatidyltransferase, mitochondrial (PGS1, Q32NB8); Phosphatidylglycerophosphatase and protein-tyrosine phosphatase 1 (PTPMT1, Q8WUK0); Cardiolipin synthase (CRLS1, Q9UJA2); Glycerol-3-phosphate acyltransferase

Genes in the diagram
GPAM

Metabolites
CDP-DG(i-12:0/i-12:0); CDP-DG(i-14:0/a-21:0); Coenzyme A; Cytidine monophosphate; Cytidine triphosphate; Dihydroxyacetone phosphate; Glycerol 3-phosphate; Hydrogen Ion; Isododecanoyl-CoA; LysoPA(i-12:0/0:0); NAD; NADH; PA(i-12:0/i-12:0); PG(16:0/16:0); PGP(i-12:0/i-12:0); Phosphate; Pyrophosphate; Water

References
PMID 16678169, PMID 21173190, PMID 22409430, PMID 18238778, PMID 16460752, PMID 24549054, PMID 7772607, PMID 14702039, PMID 17974005